Phenylalanine metabolism - Brucella melitensis NI
KEGG pathway bmw00360
Organism: Brucella melitensis NI (Prokaryotes > Bacteria > Alphaproteobacteria > Brucella)
The steps and any description are KEGG's general ones. This genome's genes are matched to them by orthology.
Class: Metabolism > Amino acid metabolism

Reactions:
trans-Cinnamate => cis-3-(3-Carboxyethenyl)-3,5-cyclohexadiene-1,2-diol. trans-Cinnamate + Oxygen + NADH + H+ <=> cis-3-(3-Carboxyethenyl)-3,5-cyclohexadiene-1,2-diol + NAD+ (R06783, EC 1.14.12.19). Catalysed by 3-phenylpropionate/trans-cinnamate dioxygenase ferredoxin reductase component: BMNI_II0678.
5-Carboxy-2-pentenoyl-CoA => (3S)-3-Hydroxyadipyl-CoA. 5-Carboxy-2-pentenoyl-CoA + H2O <=> (3S)-3-Hydroxyadipyl-CoA (R06942, EC 4.2.1.17). Catalysed by enoyl-CoA hydratase: BMNI_I2081, BMNI_II0213, BMNI_II1028.
(3S)-3-Hydroxyadipyl-CoA => 3-Oxoadipyl-CoA. (3S)-3-Hydroxyadipyl-CoA + NAD+ <=> 3-Oxoadipyl-CoA + NADH + H+ (R06941, EC 1.1.1.157). Catalysed by 3-hydroxybutyryl-CoA dehydrogenase: BMNI_II1027, BMNI_I1873, BMNI_II0214.
Phenylpropanoate => cis-3-(Carboxy-ethyl)-3,5-cyclo-hexadiene-1,2-diol. Phenylpropanoate + Oxygen + NADH + H+ <=> cis-3-(Carboxy-ethyl)-3,5-cyclo-hexadiene-1,2-diol + NAD+ (R06782, EC 1.14.12.19). Catalysed by 3-phenylpropionate/trans-cinnamate dioxygenase ferredoxin reductase component: BMNI_II0678.
Phenylpyruvate <=> L-Phenylalanine. L-Phenylalanine + 2-Oxoglutarate <=> Phenylpyruvate + L-Glutamate (R00694, EC 2.6.1.1, 2.6.1.9). Catalysed by aspartate aminotransferase: BMNI_I1443; histidinol-phosphate aminotransferase: BMNI_I1891, BMNI_I0638.
D-Phenylalanine => Phenylpyruvate. D-Phenylalanine + H2O + Quinone <=> Phenylpyruvate + Ammonia + Hydroquinone (R01374, EC 1.4.5.1). Catalysed by D-amino-acid dehydrogenase: BMNI_I1716, BMNI_II0860.
D-Phenylalanine <=> Phenylpyruvate. D-Phenylalanine + 2-Oxoglutarate <=> Phenylpyruvate + D-Glutamate (R01582, EC 2.6.1.21). Catalysed by D-alanine transaminase: BMNI_II0873.
2-Phenylacetamide => Phenylacetic acid. 2-Phenylacetamide + H2O <=> Phenylacetic acid + Ammonia (R02540, EC 3.5.1.4). Catalysed by amidase: BMNI_II0096, BMNI_II1045.
